One subsystem of Model Exported from COBRA Toolbox (hongzhonglu/yeast_GEM_multi_omics_analysis), a genome-scale metabolic model of Saccharomyces cerevisiae S288C: 7 reactions and 4 genes.

1. D-arabinose 1-dehydrogenase (NAD)
   D-arabinose + NAD -> D-arabinono-1,4-lactone + H+ + NADH  (cytoplasm)
   Genes: ARA2 [YMR041C]

2. 2-Deoxy-D-glucose 6-phosphate phosphohydrolase
   H2O + 2-deoxy-D-glucose 6-phosphate <-> phosphate + 2-deoxy-D-glucose  (cytoplasm)
   Genes: DOG2 [YHR043C] or DOG1 [YHR044C]
   Note: added after new annotation (PR #142)

3. beta-glucosidase (methyl-alpha-D-glucoside)
   H2O + methyl alpha-D-glucopyranoside <-> D-glucose + methanol  (cytoplasm)

4. arabinose reductase (D-arabinose)
   D-arabinose + H+ + NADPH -> NADP(+) + D-arabinitol  (cytoplasm)
   Note: added after the Biolog update (PR #149); D-arabinose_C Source

5. D-arabinose 1-dehydrogenase (NADP)
   D-arabinose + NADP(+) -> D-arabinono-1,4-lactone + H+ + NADPH  (cytoplasm)
   Genes: ARA1 [YBR149W]

6. Carboxylic ester hydrolases
   acetate + H+ + Hydroquinone -> H2O + 4-hydroxyphenyl acetate  (cytoplasm)
   Note: metabolites observed in metabolomics data (PR #156)

7. 3-oxopropanoate carboxy-lyase
   H+ + 3-oxopropanoate -> acetaldehyde + CO2  (cytoplasm)
   Note: metabolites observed in metabolomics data (PR #156)

Genes: ARA2, ARA1, DOG2, DOG1

Subsystem: Alternate carbon metabolism